Fatty Acid Degradation in Limosilactobacillus reuteri
Subsystem of Lactobacillus reuteri strain 105c (Tjmoutinho/Lactobacillus), a genome-scale metabolic model of Limosilactobacillus reuteri. It holds 3 reactions and 6 genes.
The model file names no subsystems; reactions are grouped by the subsystem or pathway that their identifiers have in BiGG, VMH, KEGG or MetaCyc, so a group may be only a fragment of its pathway.

1. (S)-3-Hydroxybutanoyl-CoA:NAD+ oxidoreductase, EC 1.1.1.211, 1.1.1.35
   NAD + (S)-3-Hydroxybutyryl-CoA <=> NADH + H+ + Acetoacetyl-CoA  (cytosol)
   Genes: 1598_._342_._peg_._658 or 1598_._342_._peg_._658

2. Acetyl-CoA:acetyl-CoA C-acetyltransferase, EC 2.3.1.9
   2 Acetyl-CoA <=> CoA + Acetoacetyl-CoA  (cytosol)
   Genes: 1598_._342_._peg_._1756 or 1598_._342_._peg_._1756

3. primary_alcohol:NAD+ oxidoreductase, EC 1.1.1.1, 1.1.1.71
   NAD + 1-Alcohol <=> NADH + H+ + RCHO  (cytosol)
   Genes: 1598_._342_._peg_._1002 or 1598_._342_._peg_._1520 or 1598_._342_._peg_._1887 or 1598_._342_._peg_._572